Nucleotide metabolism - Chlamydia trachomatis E/11023
KEGG pathway ctg01232
Organism: Chlamydia trachomatis E/11023 (Prokaryotes > Bacteria > Chlamydiota > Chlamydia)
Projected from a reference pathway through KEGG orthologs, so not all of it need apply to this organism.
Class: Pathway map

Deoxyribonucleotide biosynthesis, ADP/GDP/CDP/UDP => dATP/dGTP/dCTP/dUTP (module M00053, complete in this genome):
1. ADP => dADP. dADP + Thioredoxin disulfide + H2O <=> Thioredoxin + ADP (R02017, EC 1.17.4.1). Catalysed by ribonucleoside-diphosphate reductase alpha chain: E11023_04400; ribonucleoside-diphosphate reductase beta chain: E11023_04405.
2. dADP <=> dATP. ATP + dADP <=> ADP + dATP (R01137, EC 2.7.4.6). Catalysed by nucleoside-diphosphate kinase: ndk (E11023_02640).
3. New starting compound: GDP => dGDP. dGDP + Thioredoxin disulfide + H2O <=> GDP + Thioredoxin (R02019, EC 1.17.4.1). Catalysed by ribonucleoside-diphosphate reductase alpha chain: E11023_04400; ribonucleoside-diphosphate reductase beta chain: E11023_04405.
4. dGDP <=> dGTP. ATP + dGDP <=> ADP + dGTP (R01857, EC 2.7.4.6). Catalysed by nucleoside-diphosphate kinase: ndk.
5. New starting compound: CDP => dCDP. dCDP + Thioredoxin disulfide + H2O <=> Thioredoxin + CDP (R02024, EC 1.17.4.1). Catalysed by ribonucleoside-diphosphate reductase alpha chain: E11023_04400; ribonucleoside-diphosphate reductase beta chain: E11023_04405.
6. dCDP <=> dCTP. ATP + dCDP <=> ADP + dCTP (R02326, EC 2.7.4.6). Catalysed by nucleoside-diphosphate kinase: ndk.
7. New starting compound: UDP <=> dUDP. dUDP + Thioredoxin disulfide + H2O <=> Thioredoxin + UDP (R02018, EC 1.17.4.1). Catalysed by ribonucleoside-diphosphate reductase alpha chain: E11023_04400; ribonucleoside-diphosphate reductase beta chain: E11023_04405.
8. dUDP <=> dUTP. ATP + dUDP <=> ADP + dUTP (R02331, EC 2.7.4.6). Catalysed by nucleoside-diphosphate kinase: ndk.

Pyrimidine ribonucleotide biosynthesis, UMP => UDP/UTP,CDP/CTP (module M00052, complete in this genome):
1. UMP <=> UDP. ATP + UMP <=> ADP + UDP (R00158, EC 2.7.4.22). Catalysed by uridylate kinase: pyrH (E11023_03575).
2. UDP <=> UTP. ATP + UDP <=> ADP + UTP (R00156, EC 2.7.4.6). Catalysed by nucleoside-diphosphate kinase: ndk.
3. UTP => CTP. ATP + UTP + Ammonia <=> ADP + Orthophosphate + CTP (R00571, EC 6.3.4.2). Catalysed by CTP synthase: pyrG (E11023_00945). Alternatively: ATP + UTP + L-Glutamine + H2O <=> ADP + Orthophosphate + CTP + L-Glutamate (R00573, EC 6.3.4.2). Catalysed by CTP synthase: pyrG.
4. CTP <=> CDP. ATP + CDP <=> ADP + CTP (R00570, EC 2.7.4.6). Catalysed by nucleoside-diphosphate kinase: ndk.

Pyrimidine deoxyribonucleotide biosynthesis, UDP => dTTP (module M00938, partly present):
1. UDP <=> dUDP. Reaction R02018 (E11023_04400, E11023_04405), as in step 7 of module M00053.
2. dUDP <=> dUTP. Reaction R02331 (ndk), as in step 8 of module M00053.
3. dUTP => dUMP. dUTP + H2O <=> dUMP + Diphosphate (R02100, EC 3.6.1.23). Catalysed by dUTP diphosphatase: dut (E11023_01510).
4. dUMP => dTMP. Reaction R02101 or R06613. No gene is listed for this step.
5. dTMP => dTDP. ATP + dTMP <=> ADP + dTDP (R02094, EC 2.7.4.9). Catalysed by dTMP kinase: tmk (E11023_00970).
6. dTDP <=> dTTP. ATP + dTDP <=> ADP + dTTP (R02093, EC 2.7.4.6). Catalysed by nucleoside-diphosphate kinase: ndk.

Adenine ribonucleotide degradation, AMP => Urate (module M00958, partly present):
1. AMP => IMP. Reaction R00181. No gene is listed for this step.
2. IMP => Inosine. IMP + H2O <=> Inosine + Orthophosphate (R01126, EC 3.1.3.5). Catalysed by 5'/3'-nucleotidase: surE (E11023_01120).
3. From the substrate of step 1: AMP => Adenosine. AMP + H2O <=> Adenosine + Orthophosphate (R00183, EC 3.1.3.5). Catalysed by 5'/3'-nucleotidase: surE.
4. Adenosine => Inosine. Adenosine + H2O <=> Inosine + Ammonia (R01560, EC 3.5.4.4). Catalysed by purine-nucleoside/S-methyl-5'-thioadenosine phosphorylase / adenosine deaminase: E11023_00295.
5. Inosine <=> Hypoxanthine. Inosine + Orthophosphate <=> Hypoxanthine + alpha-D-Ribose 1-phosphate (R01863, EC 2.4.2.1). Catalysed by purine-nucleoside/S-methyl-5'-thioadenosine phosphorylase / adenosine deaminase: E11023_00295.
6. Hypoxanthine => Xanthine. Reaction R01768 or R01769. No gene is listed for this step.
7. Xanthine => Urate. Reaction R02103 or R02107. No gene is listed for this step.

Adenine ribonucleotide biosynthesis, IMP => ADP,ATP (module M00049, partly present):
1. IMP => N6-(1,2-Dicarboxyethyl)-AMP. Reaction R01135. No gene is listed for this step.
2. N6-(1,2-Dicarboxyethyl)-AMP => AMP. Reaction R01083. No gene is listed for this step.
3. AMP <=> ADP. ATP + AMP <=> 2 ADP (R00127, EC 2.7.4.3). Catalysed by adenylate kinase: adk (E11023_00670).
4. ADP <=> ATP. ATP + NDP <=> ADP + Nucleoside triphosphate (R00331, EC 2.7.4.6). Catalysed by nucleoside-diphosphate kinase: ndk.

Guanine ribonucleotide biosynthesis, IMP => GDP,GTP (module M00050, partly present):
1. IMP => Xanthosine 5'-phosphate. Reaction R01130. No gene is listed for this step.
2. Xanthosine 5'-phosphate => GMP. Reaction R01230 or R01231. No gene is listed for this step.
3. GMP <=> GDP. ATP + GMP <=> ADP + GDP (R00332, EC 2.7.4.8). Catalysed by guanylate kinase: gmk (E11023_00160).
4. GDP <=> GTP. ATP + GDP <=> ADP + GTP (R00330, EC 2.7.4.6). Catalysed by nucleoside-diphosphate kinase: ndk.

Guanine ribonucleotide degradation, GMP => Urate (module M00959, partly present):
1. GMP => Guanosine. GMP + H2O <=> Guanosine + Orthophosphate (R01227, EC 3.1.3.5). Catalysed by 5'/3'-nucleotidase: surE.
2. Guanosine <=> Guanine. Guanosine + Orthophosphate <=> Guanine + alpha-D-Ribose 1-phosphate (R02147, EC 2.4.2.1). Catalysed by purine-nucleoside/S-methyl-5'-thioadenosine phosphorylase / adenosine deaminase: E11023_00295.
3. Guanine => Xanthine. Reaction R01676. No gene is listed for this step.
4. Xanthine => Urate. Reaction R02103 or R02107. No gene is listed for this step.

Further reactions:
  AMP => Adenine. AMP + H2O <=> Adenine + D-Ribose 5-phosphate (R00182, EC 3.2.2.4). Catalysed by AMP nucleosidase: E11023_03970.
  dGMP => Deoxyguanosine. dGMP + H2O <=> Deoxyguanosine + Orthophosphate (R01968, EC 3.1.3.5). Catalysed by 5'/3'-nucleotidase: surE.
  dGMP <=> dGDP. ATP + dGMP <=> ADP + dGDP (R02090, EC 2.7.4.8). Catalysed by guanylate kinase: gmk.
  UMP => Uridine. UMP + H2O <=> Uridine + Orthophosphate (R00963, EC 3.1.3.5). Catalysed by 5'/3'-nucleotidase: surE.
  CMP => Cytidine. CMP + H2O <=> Cytidine + Orthophosphate (R00511, EC 3.1.3.5). Catalysed by 5'/3'-nucleotidase: surE.
  CMP <=> CDP. ATP + CMP <=> ADP + CDP (R00512, EC 2.7.4.25). Catalysed by CMP/dCMP kinase: cmk (E11023_02375).
  dUMP => dUDP. ATP + dUMP <=> ADP + dUDP (R02098, EC 2.7.4.9). Catalysed by dTMP kinase: tmk.
  dUMP => Deoxyuridine. dUMP + H2O <=> Deoxyuridine + Orthophosphate (R02102, EC 3.1.3.5). Catalysed by 5'/3'-nucleotidase: surE.
  dCMP => Deoxycytidine. dCMP + H2O <=> Deoxycytidine + Orthophosphate (R01664, EC 3.1.3.5). Catalysed by 5'/3'-nucleotidase: surE.
  dCMP <=> dCDP. ATP + dCMP <=> ADP + dCDP (R01665, EC 2.7.4.25). Catalysed by CMP/dCMP kinase: cmk.
  dCTP => dUTP. dCTP + H2O <=> dUTP + Ammonia (R02325, EC 3.5.4.13). Catalysed by dCTP deaminase: dcd (E11023_00205).
  dTMP => Thymidine. dTMP + H2O <=> Thymidine + Orthophosphate (R01569, EC 3.1.3.5). Catalysed by 5'/3'-nucleotidase: surE.
  dTTP => dTMP. dTTP + H2O <=> dTMP + Diphosphate (R11323, EC 3.6.1.-). Catalysed by nucleoside triphosphate pyrophosphatase: E11023_01820.
  Adenosine <=> Adenine. Adenosine + Orthophosphate <=> Adenine + alpha-D-Ribose 1-phosphate (R01561, EC 2.4.2.1). Catalysed by purine-nucleoside/S-methyl-5'-thioadenosine phosphorylase / adenosine deaminase: E11023_00295.
  Xanthosine 5'-phosphate => Xanthosine. Xanthosine 5'-phosphate + H2O <=> Xanthosine + Orthophosphate (R02719, EC 3.1.3.5). Catalysed by 5'/3'-nucleotidase: surE.
  UTP => UMP. UTP + H2O <=> UMP + Diphosphate (R00662, EC 3.6.1.-). Catalysed by nucleoside triphosphate pyrophosphatase: E11023_01820.
  CTP => CMP. CTP + H2O <=> CMP + Diphosphate (R00515, EC 3.6.1.-). Catalysed by nucleoside triphosphate pyrophosphatase: E11023_01820.
  XTP => Xanthosine 5'-phosphate. XTP + H2O <=> Xanthosine 5'-phosphate + Diphosphate (R02720, EC 3.6.1.66). Catalysed by XTP/dITP diphosphohydrolase: E11023_03180.
  dIDP <=> dITP. ATP + dIDP <=> ADP + dITP (R03530, EC 2.7.4.6). Catalysed by nucleoside-diphosphate kinase: ndk.
  dITP => 2'-Deoxyinosine 5'-phosphate. dITP + H2O <=> 2'-Deoxyinosine 5'-phosphate + Diphosphate (R03531, EC 3.6.1.66). Catalysed by XTP/dITP diphosphohydrolase: E11023_03180.
  2'-Deoxyinosine 5'-phosphate => Deoxyinosine. 2'-Deoxyinosine 5'-phosphate + H2O <=> Deoxyinosine + Orthophosphate (R12958, EC 3.1.3.5). Catalysed by 5'/3'-nucleotidase: surE.
  IDP <=> ITP. ATP + IDP <=> ADP + ITP (R00722, EC 2.7.4.6). Catalysed by nucleoside-diphosphate kinase: ndk.
  dAMP <=> dADP. ATP + dAMP <=> ADP + dADP (R01547, EC 2.7.4.3). Catalysed by adenylate kinase: adk.
  dAMP => Deoxyadenosine. dAMP + H2O <=> Deoxyadenosine + Orthophosphate (R02088, EC 3.1.3.5). Catalysed by 5'/3'-nucleotidase: surE.

Modules complete in this genome:
  Pyrimidine ribonucleotide biosynthesis, UMP => UDP/UTP,CDP/CTP (M00052)
  Deoxyribonucleotide biosynthesis, ADP/GDP/CDP/UDP => dATP/dGTP/dCTP/dUTP (M00053)
